S32_minglc_871_04-11-2021 (andreas-wagner-uzh/community-assembly-2022): Riboflavin metabolism
Organism: an organism or community that the file does not name
5 reactions.
The model file names no subsystems; reactions are grouped by the subsystem or pathway that their identifiers have in BiGG, VMH, KEGG or MetaCyc, so a group may be only a fragment of its pathway.

reaction | equation | compartment | EC | gene rule | PMID
R08574: CTP:riboflavin 5'-phosphotransferase | CTP + Riboflavin => fmn + cdp | cytosol | - | - | -
R00425: GTP 7,8-8,9-dihydrolase (pyrophosphate-forming) | 3 H2O + GTP => PPi + for + 25drapp | cytosol | - | - | -
R03459: 2,5-Diamino-6-hydroxy-4-(5-phosphoribosylamino)-pyrimidine | H2O + 25drapp => NH3 + 5apru | cytosol | - | - | -
R07281: 3,4-Dihydroxy-2-butanone 4-phosphate synthase | ru5p-D => for + db4p | cytosol | - | - | -
R04457: 6,7-Dimethyl-8-(1-D-ribityl)lumazine:6,7-dimethyl-8-(1-D-ribityl) | 4r5au + db4p => 2 H2O + Phosphate + dmlz | cytosol | - | - | -